One subsystem of Achromobacter xylosoxidans GCA_001815885.1 (cristalzucsd/Achromobacter_xylosoxidans), a genome-scale metabolic model of Achromobacter xylosoxidans: 3 reactions and 7 genes.
The model file names no subsystems; reactions are grouped by the subsystem or pathway that their identifiers have in BiGG, VMH, KEGG or MetaCyc, so a group may be only a fragment of its pathway.

1. Methylcrotonoyl-CoA carboxylase, EC 6.4.1.4
   ATP + Bicarbonate + 3-Methylbut-2-enoyl-CoA => H+ + ADP + Phosphate + 3-Methylglutaconyl-CoA  (cytoplasm)
   Genes: G_OFS49555__46__1 [OFS49555.1] and G_OFS49556__46__1 [OFS49556.1]

2. Methylglutaconyl-CoA hydratase, EC 4.2.1.18
   H2O + 3-Methylglutaconyl-CoA <=> Hydroxymethylglutaryl CoA  (cytoplasm)
   Genes: G_OFS68114__46__1 [OFS68114.1] or G_OFS68975__46__1 [OFS68975.1]

3. 2-oxoisovalerate dehydrogenase (acylating; 4-methyl-2-oxopentaoate), EC 1.2.1, 1.2.1.25
   NAD+ + 4-Methyl-2-oxopentanoate + CoA <=> NADH + CO2 + Isovaleryl-CoA  (cytoplasm)
   Genes: G_OFS40235__46__1 [OFS40235.1] and G_OFS45138__46__1 [OFS45138.1] and G_OFS40236__46__1 [OFS40236.1] and G_OFS40235__46__1 [OFS40235.1]

Genes: G_OFS49555__46__1, G_OFS49556__46__1, G_OFS40235__46__1, G_OFS45138__46__1, G_OFS40236__46__1, G_OFS68114__46__1, G_OFS68975__46__1

Subsystem: Valine, leucine and isoleucine degradation